bin55.fa_assembly.RAST.mdl (vicru93/Community-scale-metabolic-modelling-in-AD): Streptomycin biosynthesis
Organism: an organism or community that the file does not name
3 reactions and 6 genes.
The model file names no subsystems; reactions are grouped by the subsystem or pathway that their identifiers have in BiGG, VMH, KEGG or MetaCyc, so a group may be only a fragment of its pathway.

reaction | equation | compartment | EC | gene rule | PMID
rxn02000_c0: dTDP-4-dehydro-6-deoxy-D-glucose 3,5-epimerase | dTDP-4-oxo-6-deoxy-D-glucose ⇌ dTDP-4-oxo-L-rhamnose | cytosol | 5.1.3.13 | bin55.fa_assembly.RAST.CDS.606_mRNA and bin55.fa_assembly.RAST.CDS.606 | -
rxn02003_c0: dTDP-6-deoxy-L-mannose:NADP+ 4-oxidoreductase | NADP + dTDP-rhamnose ⇌ NADPH + H+ + dTDP-4-oxo-L-rhamnose | cytosol | 1.1.1.133 | bin55.fa_assembly.RAST.CDS.582_mRNA and bin55.fa_assembly.RAST.CDS.582 | -
rxn00216_c0: ATP:D-glucose 6-phosphotransferase | ATP + D-Glucose ⇌ ADP + H+ + D-glucose-6-phosphate | cytosol | 2.7.1.1, 2.7.1.2 | bin55.fa_assembly.RAST.CDS.2049 and bin55.fa_assembly.RAST.CDS.2049_mRNA | -